Pyruvate Metabolism in an organism or community that the file does not name
Subsystem of MD2 (SystemsBioinformatics/pub-data), a genome-scale metabolic model of an organism or community that the file does not name. It holds 3 reactions and 4 genes.

1. Acetate kinase, EC 2.7.2.1, 2.7.2.15
   Acetate + ATP <=> Acetyl phosphate + ADP  (cytosol)
   Genes: BP0702 or BP1003

2. Acetyl-CoA synthetase, EC 6.2.1.1
   Acetate + ATP + CoA => Acetyl-CoA + AMP + Diphosphate  (cytosol)
   Genes: BP2409

3. Oxaloacetate decarboxylase sodium pump
   H+ [cytosol] + 2 Sodium [cytosol] + Oxaloacetate [cytosol] => CO2 [cytosol] + 2 Sodium [periplasm] + Pyruvate [cytosol]
   Genes: BP0884

Genes: BP0702, BP1003, BP2409, BP0884